Cardiolipin Biosynthesis CL(a-13:0/i-21:0/a-25:0/a-13:0) (SMP0048246, PW049152)

Organism: Homo sapiens
Category: Disease

Summary:
Cardiolipin (CL) is an important component of the inner mitochondrial membrane where it constitutes about 20% of the total lipid composition. It is essential for the optimal function of numerous enzymes that are involved in mitochondrial energy metabolism. (Wikipedia) Cardiolipin biosynthesis occurs mainly in the mitochondria, but there also exists an alternative synthesis route for CDP-diacylglycerol that takes place in the endoplasmic reticulum. This second route may supplement this pathway. All membrane-localized enzymes are coloured dark green in the image. First, dihydroxyacetone phosphate (or glycerone phosphate) from glycolysis is used by the cytosolic enzyme glycerol-3-phosphate dehydrogenase [NAD(+)] to synthesize sn-glycerol 3-phosphate. Second, the mitochondrial outer membrane enzyme glycerol-3-phosphate acyltransferase esterifies an acyl-group to the sn-1 position of sn-glycerol 3-phosphate to form 1-acyl-sn-glycerol 3-phosphate (lysophosphatidic acid or LPA). Third, the enzyme 1-acyl-sn-glycerol-3-phosphate acyltransferase converts LPA into phosphatidic acid (PA or 1,2-diacyl-sn-glycerol 3-phosphate) by esterifying an acyl-group to the sn-2 position of the glycerol backbone. PA is then transferred to the inner mitochondrial membrane to continue cardiolipin synthesis. Fourth, magnesium-dependent phosphatidate cytidylyltransferase catalyzes the conversion of PA into CDP-diacylglycerol. Fifth, CDP-diacylglycerol--glycerol-3-phosphate 3-phosphatidyltransferase synthesizes phosphatidylglycerophosphate (PGP). Sixth, phosphatidylglycerophosphatase and protein-tyrosine phosphatase dephosphorylates PGP to form phosphatidylglycerol (PG). Last, cardiolipin synthase catalyzes the synthesis of cardiolipin by transferring a phosphatidyl group from a second CDP-diacylglycerol to PG. It requires a divalent metal cation cofactor. Newly synthesized cardiolipins undergo remodeling, a process carried out by the enzyme tafazzin. A mutated tafazzin gene disrupts this post-synthetic remodeling and causes Barth syndrome (BTHS), an X-linked human disease (PMID: 16973164). BTHS patients seem to lack acyl specificity and consequently, many potential cardiolipin species can exist (PMID: 16226238).

Steps:
1. NADH + Dihydroxyacetone phosphate + Hydrogen Ion => NAD + Glycerol 3-phosphate; catalyst: Glycerol-3-phosphate dehydrogenase [NAD(+)], cytoplasmic (GPD1)
2. Anteisotridecanoyl-CoA + Glycerol 3-phosphate => Coenzyme A + LPA(a-13:0/0:0); catalyst: Glycerol-3-phosphate acyltransferase 1, mitochondrial (GPAM)
3. Isoheneicosanoyl-CoA + LPA(a-13:0/0:0) => Coenzyme A + PA(a-13:0/i-21:0); catalyst: 1-acyl-sn-glycerol-3-phosphate acyltransferase epsilon (AGPAT5)
4. Cytidine triphosphate + PA(a-13:0/i-21:0) => CDP-DG(a-13:0/i-21:0) + Pyrophosphate; catalyst: Phosphatidate cytidylyltransferase 2 (CDS2); EC 2.7.7.41
5. CDP-DG(a-13:0/i-21:0) + Glycerol 3-phosphate => Cytidine monophosphate + PGP(a-13:0/i-21:0); catalyst: CDP-diacylglycerol--glycerol-3-phosphate 3-phosphatidyltransferase, mitochondrial (PGS1); EC 2.7.8.5
6. PGP(a-13:0/i-21:0) + Water => PG(a-13:0/i-21:0) + Phosphate; catalyst: Phosphatidylglycerophosphatase and protein-tyrosine phosphatase 1 (PTPMT1)
7. PG(a-13:0/i-21:0) + CDP-DG(a-25:0/a-13:0) => Cytidine monophosphate + CL(a-13:0/i-21:0/a-25:0/a-13:0); catalyst: Cardiolipin synthase (CRLS1)

Linked pathways:
Glycolysis via Dihydroxyacetone phosphate

Proteins:
Phosphatidate cytidylyltransferase 2 (CDS2, O95674); Cardiolipin synthase (CRLS1, Q9UJA2); CDP-diacylglycerol--glycerol-3-phosphate 3-phosphatidyltransferase, mitochondrial (PGS1, Q32NB8); Glycerol-3-phosphate acyltransferase 1, mitochondrial (GPAM, Q9HCL2); Glycerol-3-phosphate dehydrogenase [NAD(+)], cytoplasmic (GPD1, P21695); Phosphatidylglycerophosphatase and protein-tyrosine phosphatase 1 (PTPMT1, Q8WUK0); 1-acyl-sn-glycerol-3-phosphate acyltransferase epsilon (AGPAT5, Q9NUQ2)

Metabolites:
Anteisotridecanoyl-CoA; CDP-DG(a-13:0/i-21:0); CDP-DG(a-25:0/a-13:0); CL(a-13:0/i-21:0/a-25:0/a-13:0); Coenzyme A; Cytidine monophosphate; Cytidine triphosphate; Dihydroxyacetone phosphate; Glycerol 3-phosphate; Hydrogen Ion; Isoheneicosanoyl-CoA; LPA(a-13:0/0:0); NAD; NADH; PA(a-13:0/i-21:0); PG(a-13:0/i-21:0); PGP(a-13:0/i-21:0); Phosphate; Pyrophosphate; Water

References:
PMID 16678169, PMID 21173190, PMID 22409430, PMID 18238778, PMID 16460752, PMID 24549054, PMID 7772607, PMID 14702039, PMID 17974005